Pathway: Biosynthesis of nucleotide sugars - Psychrosphaera ytuae
KEGG pathway psym01250
Organism: Psychrosphaera ytuae (Prokaryotes > Bacteria > other Gammaproteobacteria > Psychrosphaera)
Derived from the reference map by orthology, which does not show that the pathway is active here.
Class: Pathway map

UDP-MurNAc biosynthesis, Fru-6P => UDP-MurNAc (module M00995, complete in this genome)
Step 1: D-Fructose 6-phosphate => D-Glucosamine 6-phosphate. L-Glutamine + D-Fructose 6-phosphate <=> L-Glutamate + D-Glucosamine 6-phosphate (R00768, EC 2.6.1.16). Catalysed by glutamine---fructose-6-phosphate transaminase (isomerizing): glmS (J1N51_08325).
Step 2: D-Glucosamine 6-phosphate => alpha-D-Glucosamine 1-phosphate. alpha-D-Glucosamine 1-phosphate <=> D-Glucosamine 6-phosphate (R02060, EC 5.4.2.10). Catalysed by phosphoglucosamine mutase: glmM (J1N51_05340).
Step 3: alpha-D-Glucosamine 1-phosphate => N-Acetyl-alpha-D-glucosamine 1-phosphate. Acetyl-CoA + alpha-D-Glucosamine 1-phosphate <=> CoA + N-Acetyl-alpha-D-glucosamine 1-phosphate (R05332, EC 2.3.1.157). Catalysed by bifunctional UDP-N-acetylglucosamine pyrophosphorylase / glucosamine-1-phosphate N-acetyltransferase: glmU (J1N51_08305).
Step 4: N-Acetyl-alpha-D-glucosamine 1-phosphate => UDP-N-acetyl-alpha-D-glucosamine. UTP + N-Acetyl-alpha-D-glucosamine 1-phosphate <=> Diphosphate + UDP-N-acetyl-alpha-D-glucosamine (R00416, EC 2.7.7.23). Catalysed by bifunctional UDP-N-acetylglucosamine pyrophosphorylase / glucosamine-1-phosphate N-acetyltransferase: glmU.
Step 5: UDP-N-acetyl-alpha-D-glucosamine => UDP-N-acetyl-3-(1-carboxyvinyl)-D-glucosamine. Phosphoenolpyruvate + UDP-N-acetyl-alpha-D-glucosamine <=> UDP-N-acetyl-3-(1-carboxyvinyl)-D-glucosamine + Orthophosphate (R00660, EC 2.5.1.7). Catalysed by UDP-N-acetylglucosamine 1-carboxyvinyltransferase: murA (J1N51_11955).
Step 6: UDP-N-acetyl-3-(1-carboxyvinyl)-D-glucosamine => UDP-N-acetylmuramate. UDP-N-acetylmuramate + NAD+ <=> UDP-N-acetyl-3-(1-carboxyvinyl)-D-glucosamine + NADH + H+ (R03191, EC 1.3.1.98). Catalysed by UDP-N-acetylmuramate dehydrogenase: J1N51_03855, murB (J1N51_08555). Alternatively: UDP-N-acetylmuramate + NADP+ <=> UDP-N-acetyl-3-(1-carboxyvinyl)-D-glucosamine + NADPH + H+ (R03192, EC 1.3.1.98). Catalysed by UDP-N-acetylmuramate dehydrogenase: J1N51_03855, murB.

CMP-KDO biosynthesis, ribulose-5P => CMP-KDO (module M00063, complete in this genome)
Step 1: D-Ribulose 5-phosphate => D-Arabinose 5-phosphate. D-Arabinose 5-phosphate <=> D-Ribulose 5-phosphate (R01530, EC 5.3.1.13). Catalysed by arabinose-5-phosphate isomerase: J1N51_11915.
Step 2: D-Arabinose 5-phosphate => 3-Deoxy-D-manno-octulosonate 8-phosphate. 3-Deoxy-D-manno-octulosonate 8-phosphate + Orthophosphate <=> Phosphoenolpyruvate + D-Arabinose 5-phosphate + H2O (R03254, EC 2.5.1.55). Catalysed by 2-dehydro-3-deoxyphosphooctonate aldolase (KDO 8-P synthase): kdsA (J1N51_02880).
Step 3: 3-Deoxy-D-manno-octulosonate 8-phosphate => 3-Deoxy-D-manno-octulosonate. 3-Deoxy-D-manno-octulosonate 8-phosphate + H2O <=> 3-Deoxy-D-manno-octulosonate + Orthophosphate (R03350, EC 3.1.3.45). Catalysed by 3-deoxy-D-manno-octulosonate 8-phosphate phosphatase (KDO 8-P phosphatase): kdsC (J1N51_11910).
Step 4: 3-Deoxy-D-manno-octulosonate => CMP-3-deoxy-D-manno-octulosonate. CTP + 3-Deoxy-D-manno-octulosonate <=> Diphosphate + CMP-3-deoxy-D-manno-octulosonate (R03351, EC 2.7.7.38). Catalysed by 3-deoxy-manno-octulosonate cytidylyltransferase (CMP-KDO synthetase): kdsB (J1N51_01375).

UDP-Glc biosynthesis, Glc => UDP-Glc (module M00549, complete in this genome)
Step 1: alpha-D-Glucose => alpha-D-Glucose 6-phosphate. ATP + alpha-D-Glucose <=> ADP + alpha-D-Glucose 6-phosphate (R01786, EC 2.7.1.2). Catalysed by glucokinase: J1N51_02540.
Step 2: alpha-D-Glucose 6-phosphate => D-Glucose 1-phosphate. D-Glucose 1-phosphate <=> alpha-D-Glucose 6-phosphate (R00959, EC 5.4.2.2). Catalysed by phosphoglucomutase: J1N51_02035.
Step 3: D-Glucose 1-phosphate => UDP-glucose. UTP + D-Glucose 1-phosphate <=> Diphosphate + UDP-glucose (R00289, EC 2.7.7.9). Catalysed by UTP--glucose-1-phosphate uridylyltransferase: galU (J1N51_03865).

UDP-GlcA/GalA biosynthesis, UDP-Glc => UDP-GlcA => UDP-GalA (module M00999, complete in this genome)
Step 1: UDP-glucose => UDP-glucuronate. UDP-glucose + H2O + 2 NAD+ <=> UDP-glucuronate + 2 NADH + 2 H+ (R00286, EC 1.1.1.22). Catalysed by UDPglucose 6-dehydrogenase: J1N51_03965.
Step 2: UDP-glucuronate <=> UDP-D-galacturonate (R01385, EC 5.1.3.6). Catalysed by UDP-glucuronate 4-epimerase: J1N51_03970.

UDP-ManNAcA biosynthesis, UDP-GlcNAc => UDP-ManNAcA (module M01014, complete in this genome)
Step 1: UDP-N-acetyl-alpha-D-glucosamine <=> UDP-N-acetyl-D-mannosamine (R00420, EC 5.1.3.14). Catalysed by UDP-N-acetylglucosamine 2-epimerase (non-hydrolysing): wecB (J1N51_03950), wecB (J1N51_10195).
Step 2: UDP-N-acetyl-D-mannosamine => UDP-N-acetyl-D-mannosaminouronate. UDP-N-acetyl-D-mannosamine + 2 NAD+ + H2O <=> UDP-N-acetyl-D-mannosaminouronate + 2 NADH + 2 H+ (R03317, EC 1.1.1.336). Catalysed by UDP-N-acetyl-D-mannosaminuronic acid dehydrogenase: wecC (J1N51_03945), wecC (J1N51_10190).

ADP-LDmanHep biosynthesis, sedoheptulose-7P => ADP-LDmanHep (module M00064, partly present)
Step 1: Sedoheptulose 7-phosphate <=> D-glycero-beta-D-manno-Heptose 7-phosphate (R05645, EC 5.3.1.28). Catalysed by D-sedoheptulose 7-phosphate isomerase: J1N51_09235.
Step 2: D-glycero-beta-D-manno-Heptose 7-phosphate => D-glycero-beta-D-manno-Heptose 1,7-bisphosphate. ATP + D-glycero-beta-D-manno-Heptose 7-phosphate <=> ADP + D-glycero-beta-D-manno-Heptose 1,7-bisphosphate (R05646, EC 2.7.1.167). Catalysed by D-beta-D-heptose 7-phosphate kinase / D-beta-D-heptose 1-phosphate adenosyltransferase: hldE (J1N51_09240).
Step 3: D-glycero-beta-D-manno-Heptose 1,7-bisphosphate => D-glycero-beta-D-manno-Heptose 1-phosphate. D-glycero-beta-D-manno-Heptose 1,7-bisphosphate + H2O <=> D-glycero-beta-D-manno-Heptose 1-phosphate + Orthophosphate (R05647, EC 3.1.3.82). Catalysed by D-glycero-D-manno-heptose 1,7-bisphosphate phosphatase: gmhB (J1N51_09265).
Step 4: D-glycero-beta-D-manno-Heptose 1-phosphate => ADP-D-glycero-beta-D-manno-heptose. ATP + D-glycero-beta-D-manno-Heptose 1-phosphate <=> Diphosphate + ADP-D-glycero-beta-D-manno-heptose (R05644, EC 2.7.7.70). Catalysed by D-beta-D-heptose 7-phosphate kinase / D-beta-D-heptose 1-phosphate adenosyltransferase: hldE.
Step 5: ADP-D-glycero-beta-D-manno-heptose => ADP-L-glycero-beta-D-manno-heptose. Reaction R05176. No gene is listed for this step.

GDP-DDmanHep biosynthesis, sedoheptulose-7P => GDP-DDmanHep (module M01028, partly present)
Step 1: Sedoheptulose 7-phosphate <=> D-glycero-alpha-D-manno-Heptose 7-phosphate (R09769, EC 5.3.1.28). Catalysed by D-sedoheptulose 7-phosphate isomerase: J1N51_09235.
Step 2: D-glycero-alpha-D-manno-Heptose 7-phosphate => D-glycero-alpha-D-manno-Heptose 1,7-bisphosphate. Reaction R09770. No gene is listed for this step.
Step 3: D-glycero-alpha-D-manno-Heptose 1,7-bisphosphate => D-glycero-alpha-D-manno-Heptose 1-phosphate. D-glycero-alpha-D-manno-Heptose 1,7-bisphosphate + H2O <=> D-glycero-alpha-D-manno-Heptose 1-phosphate + Orthophosphate (R09771, EC 3.1.3.83). Catalysed by D-glycero-D-manno-heptose 1,7-bisphosphate phosphatase: gmhB.
Step 4: D-glycero-alpha-D-manno-Heptose 1-phosphate => GDP-D-glycero-alpha-D-manno-heptose. Reaction R09772. No gene is listed for this step.

Further reactions
1,6-Anhydro-N-acetyl-beta-muramate => N-Acetylmuramic acid 6-phosphate. ATP + 1,6-Anhydro-N-acetyl-beta-muramate + H2O <=> ADP + N-Acetylmuramic acid 6-phosphate (R12755, EC 2.7.1.170). Catalysed by anhydro-N-acetylmuramic acid kinase: J1N51_13125.
UDP-glucose <=> UDP-alpha-D-galactose (R00291, EC 5.1.3.2). Catalysed by UDP-glucose 4-epimerase: galE (J1N51_03810).
D-Glucose 1-phosphate => ADP-glucose. ATP + D-Glucose 1-phosphate <=> Diphosphate + ADP-glucose (R00948, EC 2.7.7.27). Catalysed by glucose-1-phosphate adenylyltransferase: glgC (J1N51_08815).
alpha-D-Glucose 6-phosphate <=> D-Fructose 6-phosphate (R13199, EC 5.3.1.9). Catalysed by glucose-6-phosphate isomerase: pgi (J1N51_06320).
D-Fructose => D-Fructose 6-phosphate. ATP + D-Fructose <=> ADP + D-Fructose 6-phosphate (R00760, EC 2.7.1.4). Catalysed by fructokinase: J1N51_05130.

Modules complete in this genome
CMP-KDO biosynthesis, ribulose-5P => CMP-KDO (M00063)
UDP-Glc biosynthesis, Glc => UDP-Glc (M00549)
UDP-GlcNAc biosynthesis, prokaryotes, Fru-6P => UDP-GlcNAc (M00909)
UDP-MurNAc biosynthesis, Fru-6P => UDP-MurNAc (M00995)
UDP-GlcA/GalA biosynthesis, UDP-Glc => UDP-GlcA => UDP-GalA (M00999)
UDP-ManNAcA biosynthesis, UDP-GlcNAc => UDP-ManNAcA (M01014)
